De Novo Triacylglycerol Biosynthesis TG(14:0/22:1(13Z)/18:1(9Z)) (SMP0132017, PW133685)

Organism: Mus musculus
Category: Metabolite Pathway / Metabolic
Propagated by homology from PW017430

Reactions among these elements
1. Dihydroxyacetone phosphate + NADH => Glycerol 3-phosphate + NAD; catalyst: Glycerol-3-phosphate dehydrogenase [NAD(+)], cytoplasmic (Gpd1)
2. Tetradecanoyl-CoA  + Glycerol 3-phosphate => Coenzyme A + LysoPA(14:0/0:0); catalyst: Glycerol-3-phosphate acyltransferase (Gpam), glycerol-3-phosphate acyltransferase
3. LysoPA(14:0/0:0) + Erucoyl-CoA => Coenzyme A + PA(14:0/22:1(13Z)); catalyst: 1-Acyl-sn-glycerol-3-phosphate acyltransferase (Agpat2)
4. PA(14:0/22:1(13Z)) + Water => DG(14:0/22:1(13Z)/0:0) + Phosphate; catalyst: Phosphatidate phosphatase (Lpin1)
5. DG(14:0/22:1(13Z)/0:0) + Oleoyl-CoA => TG(14:0/22:1(13Z)/18:1(9Z)) + Coenzyme A; catalyst: Diacylglycerol O-acyltransferase

Proteins
Glycerol-3-phosphate dehydrogenase [NAD(+)], cytoplasmic (Gpd1, P13707)

Metabolites
Coenzyme A; DG(14:0/22:1(13Z)/0:0); Dihydroxyacetone phosphate; Erucoyl-CoA; Glycerol 3-phosphate; Hydrogen Ion; LysoPA(14:0/0:0); NAD; NADH; Oleoyl-CoA; PA(14:0/22:1(13Z)); Phosphate; Tetradecanoyl-CoA ; TG(14:0/22:1(13Z)/18:1(9Z)); Water

Description
A triglyceride (TG, triacylglycerol, TAG, or triacylglyceride) is an ester derived from glycerol and three fatty acids. Triglycerides are the main constituents of body fat in humans and other animals, as well as vegetable fat. They are also present in the blood to enable the bidirectional transference of adipose fat and blood glucose from the liver, and are a major component of human skin oils. (Wikipedia) De novo biosynthesis of triglycerides is also known as the phosphatidic acid pathway, and it is mainly associated with the liver and adipose tissue. All membrane-localized enzymes are coloured dark green in the image. First, dihydroxyacetone phosphate (or glycerone phosphate) from glycolysis is used by the cytosolic enzyme glycerol-3-phosphate dehydrogenase [NAD(+)] to synthesize sn-glycerol 3-phosphate. Second, the mitochondrial outer membrane enzyme glycerol-3-phosphate acyltransferase esterifies an acyl-group to the sn-1 position of sn-glycerol 3-phosphate to form 1-acyl-sn-glycerol 3-phosphate (lysophosphatidic acid or LPA). The next three steps are localized to the endoplasmic reticulum membrane. The enzyme 1-acyl-sn-glycerol-3-phosphate acyltransferase converts LPA into phosphatidic acid (1,2-diacyl-sn-glycerol 3-phosphate) by esterifying an acyl-group to the sn-2 position of the glycerol backbone. Next, magnesium-dependent phosphatidate phosphatase catalyzes the conversion of phosphatidic acid into diacylglycerol. Last, the enzyme diacylglycerol O-acyltransferase synthesizes triacylglycerol from diacylglycerol and a fatty acyl-CoA.

References
PMID 3027100, PMID 3755721, PMID 3015943, PMID 1721057, PMID 16682971, PMID 16141072, PMID 9299423, PMID 14656967, PMID 15367102, PMID 11792863, PMID 11138012, PMID 9789033